# Metabolic pathways - Anaerobacillus isosaccharinicus (part 4 of 8)
KEGG pathway aia01100
Organism: Anaerobacillus isosaccharinicus (Prokaryotes > Bacteria > Bacilli > Anaerobacillus)
Genes are placed on KEGG's reference pathway by orthology. The organism may not use every step.

[Catechol meta-cleavage, catechol => acetyl-CoA / 4-methylcatechol => propanoyl-CoA (module M00569, partly present)]
4) gamma-Oxalocrotonate <=> 2-Hydroxy-2,4-pentadienoate. gamma-Oxalocrotonate <=> 2-Hydroxy-2,4-pentadienoate + CO2 (R02602, EC 4.1.1.77). Catalysed by 2-oxo-3-hexenedioate decarboxylase: AWH56_018055.
5) 2-Hydroxy-2,4-pentadienoate <=> 4-Hydroxy-2-oxopentanoate. 2-Hydroxy-2,4-pentadienoate + H2O <=> 4-Hydroxy-2-oxopentanoate (R02601, EC 4.2.1.80). Catalysed by 2-keto-4-pentenoate hydratase: AWH56_018040.
6) 4-Hydroxy-2-oxopentanoate <=> Pyruvate + Acetaldehyde. Acetaldehyde + Pyruvate <=> 4-Hydroxy-2-oxopentanoate (R00750, EC 4.1.3.39). Catalysed by 4-hydroxy 2-oxovalerate aldolase: dmpG (AWH56_018050), AWH56_022475.
7) Acetaldehyde <=> Acetyl-CoA. Acetaldehyde + CoA + NAD+ <=> Acetyl-CoA + NADH + H+ (R00228, EC 1.2.1.10). Catalysed by acetaldehyde dehydrogenase / alcohol dehydrogenase: adhE (AWH56_010370).
8) New starting compound: 4-Methylcatechol <=> 2-Hydroxy-5-methyl-cis,cis-muconic semialdehyde. 4-Methylcatechol + Oxygen <=> 2-Hydroxy-5-methyl-cis,cis-muconic semialdehyde (R05295, EC 1.13.11.2). Catalysed by catechol 2,3-dioxygenase: AWH56_018080; catechol 2,3-dioxygenase: AWH56_021740, AWH56_022840.
9) 2-Hydroxy-5-methyl-cis,cis-muconic semialdehyde <=> 2-Hydroxy-5-methyl-cis,cis-muconate. 2-Hydroxy-5-methyl-cis,cis-muconic semialdehyde + NAD+ + H2O <=> 2-Hydroxy-5-methyl-cis,cis-muconate + NADH + H+ (R05353, EC 1.2.1.85). Catalysed by aminomuconate-semialdehyde/2-hydroxymuconate-6-semialdehyde dehydrogenase: AWH56_018035.
10) 2-Hydroxy-5-methyl-cis,cis-muconate <=> 2-Oxo-5-methyl-cis-muconate (R05389, EC 5.3.2.6). Catalysed by 4-oxalocrotonate tautomerase: AWH56_006535, AWH56_018060, AWH56_023965.
11) 2-Oxo-5-methyl-cis-muconate <=> 2-Hydroxy-cis-hex-2,4-dienoate. 2-Oxo-5-methyl-cis-muconate <=> 2-Hydroxy-cis-hex-2,4-dienoate + CO2 (R05374, EC 4.1.1.77). Catalysed by 2-oxo-3-hexenedioate decarboxylase: AWH56_018055.
12) 2-Hydroxy-cis-hex-2,4-dienoate <=> 4-Hydroxy-2-oxohexanoic acid. Reaction R05864. No gene is listed for this step.
13) 4-Hydroxy-2-oxohexanoic acid <=> Pyruvate + Propanal. Reaction R05298. No gene is listed for this step.
14) Propanal <=> Propanoyl-CoA. Reaction R09097. No gene is listed for this step.

[Heme biosynthesis, plants and bacteria, glutamate => heme (module M00121, partly present)]
1) L-Glutamate <=> L-Glutamyl-tRNA(Glu). tRNA(Glu) + L-Glutamate + ATP <=> L-Glutamyl-tRNA(Glu) + Diphosphate + AMP (R05578, EC 6.1.1.24). Catalysed by nondiscriminating glutamyl-tRNA synthetase: gltX (AWH56_007885).
2) L-Glutamyl-tRNA(Glu) <=> (S)-4-Amino-5-oxopentanoate. Reaction R04109 (hemA), as in step 1 of module M00926.
3) (S)-4-Amino-5-oxopentanoate <=> 5-Aminolevulinate. Reaction R02272 (AWH56_003285, hemL), as in step 2 of module M00926.
4) 5-Aminolevulinate <=> Porphobilinogen. Reaction R00036 (hemB), as in step 3 of module M00926.
5) Porphobilinogen <=> Hydroxymethylbilane. Reaction R00084 (hemC), as in step 4 of module M00926.
6) Hydroxymethylbilane <=> Uroporphyrinogen III. Reaction R03165 (AWH56_014765, AWH56_023425, cobA), as in step 5 of module M00926.
7) Uroporphyrinogen III <=> Coproporphyrinogen III. Reaction R03197 (hemE), as in step 6 of module M00926.
8) Coproporphyrinogen III <=> Protoporphyrinogen IX. Reaction R03220 or R06895. No gene is listed for this step.
9) Protoporphyrinogen IX <=> Protoporphyrin. Protoporphyrinogen IX + 3 Oxygen <=> Protoporphyrin + 3 Hydrogen peroxide (R03222, EC 1.3.3.4). Catalysed by protoporphyrinogen/coproporphyrinogen III oxidase: hemY. Alternatively: Protoporphyrinogen IX + 3 Quinone <=> Protoporphyrin + 3 Hydroquinone (R09489, EC 1.3.5.3). Catalysed by menaquinone-dependent protoporphyrinogen oxidase: AWH56_020140.
10) Protoporphyrin <=> Heme. Protoporphyrin + Fe2+ <=> Heme + 2 H+ (R00310, EC 4.98.1.1). Catalysed by protoporphyrin/coproporphyrin ferrochelatase: hemH.

[Lysine biosynthesis, succinyl-DAP pathway, aspartate => lysine (module M00016, partly present)]
1) L-Aspartate <=> 4-Phospho-L-aspartate. Reaction R00480 (AWH56_014580, dapG, AWH56_025770), as in step 1 of module M00525.
2) 4-Phospho-L-aspartate <=> L-Aspartate 4-semialdehyde. Reaction R02291 (asd), as in step 2 of module M00525.
3) L-Aspartate 4-semialdehyde <=> (2S,4S)-4-Hydroxy-2,3,4,5-tetrahydrodipicolinate. Reaction R10147 (dapA), as in step 3 of module M00525.
4) (2S,4S)-4-Hydroxy-2,3,4,5-tetrahydrodipicolinate <=> 2,3,4,5-Tetrahydrodipicolinate. Reaction R04198 (dapB), as in step 4 of module M00525. Alternatively: Reaction R04199 (dapB), as in step 4 of module M00525.
5) 2,3,4,5-Tetrahydrodipicolinate <=> N-Succinyl-2-L-amino-6-oxoheptanedioate. Reaction R04365. No gene is listed for this step.
6) N-Succinyl-2-L-amino-6-oxoheptanedioate <=> N-Succinyl-LL-2,6-diaminoheptanedioate. N-Succinyl-LL-2,6-diaminoheptanedioate + 2-Oxoglutarate <=> N-Succinyl-2-L-amino-6-oxoheptanedioate + L-Glutamate (R04475, EC 2.6.1.17). Catalysed by acetylornithine/N-succinyldiaminopimelate aminotransferase: AWH56_015495.
7) N-Succinyl-LL-2,6-diaminoheptanedioate <=> LL-2,6-Diaminoheptanedioate. N-Succinyl-LL-2,6-diaminoheptanedioate + H2O <=> Succinate + LL-2,6-Diaminoheptanedioate (R02734, EC 3.5.1.18). Catalysed by succinyl-diaminopimelate desuccinylase: pepV (AWH56_013665).
8) LL-2,6-Diaminoheptanedioate <=> meso-2,6-Diaminoheptanedioate. Reaction R02735 (dapF), as in step 8 of module M00525.
9) meso-2,6-Diaminoheptanedioate <=> L-Lysine. Reaction R00451 (AWH56_019655, lysA), as in step 9 of module M00525.

[Cobalamin biosynthesis, cobyrinate a,c-diamide => cobalamin (module M00122, partly present)]
1) Cob(II)yrinate a,c diamide <=> Adenosyl cobyrinate a,c diamide. 2 ATP + 2 Cob(II)yrinate a,c diamide + [Reduced NADPH---hemoprotein reductase] <=> 2 Triphosphate + 2 Adenosyl cobyrinate a,c diamide + [Oxidized NADPH---hemoprotein reductase] (R12184, EC 2.5.1.17). Catalysed by cob(I)alamin adenosyltransferase: AWH56_025200.
2) Adenosyl cobyrinate a,c diamide <=> Adenosyl cobyrinate hexaamide. Adenosyl cobyrinate a,c diamide + 4 L-Glutamine + 4 ATP + 4 H2O <=> Adenosyl cobyrinate hexaamide + 4 L-Glutamate + 4 Orthophosphate + 4 ADP (R05225, EC 6.3.5.10). Catalysed by adenosylcobyric acid synthase: AWH56_025220.
3) Adenosyl cobyrinate hexaamide <=> Adenosyl cobinamide. ATP + Adenosyl cobyrinate hexaamide + (R)-1-Aminopropan-2-ol <=> ADP + Orthophosphate + Adenosyl cobinamide (R07302, EC 6.3.1.10). Catalysed by adenosylcobinamide-phosphate synthase: cbiB (AWH56_025235).
4) Adenosyl cobinamide <=> Adenosyl cobinamide phosphate. Adenosyl cobinamide + ATP <=> Adenosyl cobinamide phosphate + ADP (R05221, EC 2.7.1.156). Catalysed by adenosylcobinamide kinase / adenosylcobinamide-phosphate guanylyltransferase: AWH56_025205, AWH56_025225. Alternatively: Adenosyl cobinamide + GTP <=> Adenosyl cobinamide phosphate + GDP (R06558, EC 2.7.1.156). Catalysed by adenosylcobinamide kinase / adenosylcobinamide-phosphate guanylyltransferase: AWH56_025205, AWH56_025225.
- Alternative to steps 3-4: Adenosyl cobyrinate hexaamide <=> Adenosyl cobinamide phosphate. Adenosyl cobyrinate hexaamide + D-1-Aminopropan-2-ol O-phosphate + ATP <=> Adenosyl cobinamide phosphate + ADP + Orthophosphate (R06529, EC 6.3.1.10). Catalysed by adenosylcobinamide-phosphate synthase: cbiB.
5) Adenosyl cobinamide phosphate <=> Adenosine-GDP-cobinamide. Adenosyl cobinamide phosphate + GTP <=> Adenosine-GDP-cobinamide + Diphosphate (R05222, EC 2.7.7.62). Catalysed by adenosylcobinamide kinase / adenosylcobinamide-phosphate guanylyltransferase: AWH56_025205, AWH56_025225.
6) New starting compound: Dimethylbenzimidazole <=> N1-(5-Phospho-alpha-D-ribosyl)-5,6-dimethylbenzimidazole. Reaction R04148. No gene is listed for this step.
7) N1-(5-Phospho-alpha-D-ribosyl)-5,6-dimethylbenzimidazole <=> alpha-Ribazole. N1-(5-Phospho-alpha-D-ribosyl)-5,6-dimethylbenzimidazole + H2O <=> alpha-Ribazole + Orthophosphate (R04594, EC 3.1.3.73). Catalysed by alpha-ribazole phosphatase: AWH56_025210.
8) Adenosine-GDP-cobinamide + alpha-Ribazole <=> Cobamide coenzyme. Cobamide coenzyme + GMP <=> Adenosine-GDP-cobinamide + alpha-Ribazole (R05223, EC 2.7.8.26). Catalysed by adenosylcobinamide-GDP ribazoletransferase: AWH56_025215.

[Deoxyribonucleotide biosynthesis, ADP/GDP/CDP/UDP => dATP/dGTP/dCTP/dUTP (module M00053, partly present)]
1) ADP <=> dADP. dADP + Thioredoxin disulfide + H2O <=> Thioredoxin + ADP (R02017, EC 1.17.4.1). Catalysed by ribonucleoside-diphosphate reductase alpha chain: AWH56_026200.
2) dADP <=> dATP. ATP + dADP <=> ADP + dATP (R01137, EC 2.7.4.6). Catalysed by nucleoside-diphosphate kinase: ndk.
3) New starting compound: GDP <=> dGDP. dGDP + Thioredoxin disulfide + H2O <=> GDP + Thioredoxin (R02019, EC 1.17.4.1). Catalysed by ribonucleoside-diphosphate reductase alpha chain: AWH56_026200.
4) dGDP <=> dGTP. ATP + dGDP <=> ADP + dGTP (R01857, EC 2.7.4.6). Catalysed by nucleoside-diphosphate kinase: ndk.
5) New starting compound: CDP <=> dCDP. dCDP + Thioredoxin disulfide + H2O <=> Thioredoxin + CDP (R02024, EC 1.17.4.1). Catalysed by ribonucleoside-diphosphate reductase alpha chain: AWH56_026200.
6) dCDP <=> dCTP. ATP + dCDP <=> ADP + dCTP (R02326, EC 2.7.4.6). Catalysed by nucleoside-diphosphate kinase: ndk.
7) New starting compound: UDP <=> dUDP. dUDP + Thioredoxin disulfide + H2O <=> Thioredoxin + UDP (R02018, EC 1.17.4.1). Catalysed by ribonucleoside-diphosphate reductase alpha chain: AWH56_026200.
8) dUDP <=> dUTP. ATP + dUDP <=> ADP + dUTP (R02331, EC 2.7.4.6). Catalysed by nucleoside-diphosphate kinase: ndk.

[Pimeloyl-ACP biosynthesis, BioC-BioH pathway, malonyl-ACP => pimeloyl-ACP (module M00572, partly present)]
1) Malonyl-[acyl-carrier protein] <=> Malonyl-[acp] methyl ester. Reaction R09543. No gene is listed for this step.
2) Malonyl-[acp] methyl ester <=> 3-Ketoglutaryl-[acp] methyl ester. Malonyl-[acp] methyl ester + Malonyl-[acyl-carrier protein] <=> 3-Ketoglutaryl-[acp] methyl ester + CO2 + Acyl-carrier protein (R10115, EC 2.3.1.179). Catalysed by 3-oxoacyl-[acyl-carrier-protein] synthase II: fabF.
3) 3-Ketoglutaryl-[acp] methyl ester <=> 3-Hydroxyglutaryl-[acp] methyl ester. 3-Ketoglutaryl-[acp] methyl ester + NADPH + H+ <=> 3-Hydroxyglutaryl-[acp] methyl ester + NADP+ (R10116, EC 1.1.1.100). Catalysed by 3-oxoacyl-[acyl-carrier protein] reductase: AWH56_003395, fabG, AWH56_012350, AWH56_014180, ymfI, AWH56_018005.
4) 3-Hydroxyglutaryl-[acp] methyl ester <=> Enoylglutaryl-[acp] methyl ester. 3-Hydroxyglutaryl-[acp] methyl ester <=> Enoylglutaryl-[acp] methyl ester + H2O (R10117, EC 4.2.1.59). Catalysed by 3-hydroxyacyl-[acyl-carrier-protein] dehydratase: fabZ.
5) Enoylglutaryl-[acp] methyl ester <=> Glutaryl-[acp] methyl ester. Enoylglutaryl-[acp] methyl ester + NADPH + H+ <=> Glutaryl-[acp] methyl ester + NADP+ (R10118, EC 1.3.1.10). Catalysed by enoyl-[acyl-carrier protein] reductase I: fabI.
6) Glutaryl-[acp] methyl ester <=> 3-Ketopimeloyl-[acp] methyl ester. Glutaryl-[acp] methyl ester + Malonyl-[acyl-carrier protein] <=> 3-Ketopimeloyl-[acp] methyl ester + CO2 + Acyl-carrier protein (R10119, EC 2.3.1.179). Catalysed by 3-oxoacyl-[acyl-carrier-protein] synthase II: fabF.
7) 3-Ketopimeloyl-[acp] methyl ester <=> 3-Hydroxypimeloyl-[acp] methyl ester. 3-Ketopimeloyl-[acp] methyl ester + NADPH + H+ <=> 3-Hydroxypimeloyl-[acp] methyl ester + NADP+ (R10120, EC 1.1.1.100). Catalysed by 3-oxoacyl-[acyl-carrier protein] reductase: AWH56_003395, fabG, AWH56_012350, AWH56_014180, ymfI, AWH56_018005.
8) 3-Hydroxypimeloyl-[acp] methyl ester <=> Enoylpimeloyl-[acp] methyl ester. 3-Hydroxypimeloyl-[acp] methyl ester <=> Enoylpimeloyl-[acp] methyl ester + H2O (R10121, EC 4.2.1.59). Catalysed by 3-hydroxyacyl-[acyl-carrier-protein] dehydratase: fabZ.
9) Enoylpimeloyl-[acp] methyl ester <=> Pimeloyl-[acyl-carrier protein] methyl ester. Enoylpimeloyl-[acp] methyl ester + NADPH + H+ <=> Pimeloyl-[acyl-carrier protein] methyl ester + NADP+ (R10122, EC 1.3.1.10). Catalysed by enoyl-[acyl-carrier protein] reductase I: fabI.
10) Pimeloyl-[acyl-carrier protein] methyl ester <=> Pimeloyl-[acyl-carrier protein]. Reaction R09725. No gene is listed for this step.

[Thiamine biosynthesis, prokaryotes, AIR (+ DXP/tyrosine) => TMP/TPP (module M00127, partly present)]
1) Sulfur-carrier protein <=> Adenylyl-[sulfur-carrier protein]. Reaction R07459. No gene is listed for this step.
2) Adenylyl-[sulfur-carrier protein] <=> Thiocarboxy-[sulfur-carrier protein]. [Enzyme]-S-sulfanylcysteine + Adenylyl-[sulfur-carrier protein] + Reduced acceptor <=> AMP + Thiocarboxy-[sulfur-carrier protein] + [Enzyme]-cysteine + Acceptor (R07461, EC 2.8.1.4). Catalysed by tRNA uracil 4-sulfurtransferase: thiI (AWH56_014085).
3) New starting compound: L-Tyrosine <=> Iminoglycine. L-Tyrosine + S-Adenosyl-L-methionine + Reduced acceptor <=> Iminoglycine + 4-Cresol + 5'-Deoxyadenosine + L-Methionine + Acceptor (R10246, EC 4.1.99.19). Catalysed by 2-iminoacetate synthase: thiH (AWH56_009710).
4) 1-Deoxy-D-xylulose 5-phosphate + Iminoglycine + Thiocarboxy-[sulfur-carrier protein] <=> 2-[(2R,5Z)-2-Carboxy-4-methylthiazol-5(2H)-ylidene]ethyl phosphate. 1-Deoxy-D-xylulose 5-phosphate + Iminoglycine + Thiocarboxy-[sulfur-carrier protein] <=> 2-[(2R,5Z)-2-Carboxy-4-methylthiazol-5(2H)-ylidene]ethyl phosphate + Sulfur-carrier protein + 2 H2O (R10247, EC 2.8.1.10). Catalysed by thiazole synthase: AWH56_009705.
5) 2-[(2R,5Z)-2-Carboxy-4-methylthiazol-5(2H)-ylidene]ethyl phosphate <=> 2-(2-Carboxy-4-methylthiazol-5-yl)ethyl phosphate. Reaction R09977. No gene is listed for this step.
6) New starting compound: Aminoimidazole ribotide <=> 4-Amino-2-methyl-5-(phosphooxymethyl)pyrimidine. Aminoimidazole ribotide + S-Adenosyl-L-methionine <=> 4-Amino-2-methyl-5-(phosphooxymethyl)pyrimidine + 5'-Deoxyadenosine + L-Methionine + Formate + CO (R03472, EC 4.1.99.17). Catalysed by phosphomethylpyrimidine synthase: thiC (AWH56_010295).
7) 4-Amino-2-methyl-5-(phosphooxymethyl)pyrimidine <=> 4-Amino-5-hydroxymethyl-2-methylpyrimidine diphosphate. ATP + 4-Amino-2-methyl-5-(phosphooxymethyl)pyrimidine <=> ADP + 4-Amino-5-hydroxymethyl-2-methylpyrimidine diphosphate (R04509, EC 2.7.4.7). Catalysed by hydroxymethylpyrimidine/phosphomethylpyrimidine kinase: thiD (AWH56_026360).
8) 4-Amino-5-hydroxymethyl-2-methylpyrimidine diphosphate + 2-(2-Carboxy-4-methylthiazol-5-yl)ethyl phosphate <=> Thiamin monophosphate. 4-Amino-5-hydroxymethyl-2-methylpyrimidine diphosphate + 2-(2-Carboxy-4-methylthiazol-5-yl)ethyl phosphate <=> Thiamin monophosphate + Diphosphate + CO2 (R10712, EC 2.5.1.3). Catalysed by thiamine-phosphate pyrophosphorylase: thiE (AWH56_026370).
9) Thiamin monophosphate <=> Thiamin diphosphate. ATP + Thiamin monophosphate <=> ADP + Thiamin diphosphate (R00617, EC 2.7.4.16). Catalysed by thiamine-monophosphate kinase: thiL (AWH56_009655).

[Leucine degradation, leucine => acetoacetate + acetyl-CoA (module M00036, partly present)]
1) L-Leucine <=> 4-Methyl-2-oxopentanoate. L-Leucine + 2-Oxoglutarate <=> 4-Methyl-2-oxopentanoate + L-Glutamate (R01090, EC 2.6.1.42). Catalysed by branched-chain amino acid aminotransferase: AWH56_023340.
2) 4-Methyl-2-oxopentanoate + Enzyme N6-(lipoyl)lysine => [Dihydrolipoyllysine-residue (2-methylpropanoyl)transferase] S-(3-methylbutanoyl)dihydrolipoyllysine. 4-Methyl-2-oxopentanoate + Thiamin diphosphate <=> 3-Methyl-1-hydroxybutyl-ThPP + CO2 (R07601, EC 1.2.4.4). Catalysed by 2-oxoisovalerate dehydrogenase E1 component subunit alpha: AWH56_025970; 2-oxoisovalerate dehydrogenase E1 component subunit beta: AWH56_025965. Then: 3-Methyl-1-hydroxybutyl-ThPP + Enzyme N6-(lipoyl)lysine <=> [Dihydrolipoyllysine-residue (2-methylpropanoyl)transferase] S-(3-methylbutanoyl)dihydrolipoyllysine + Thiamin diphosphate (R07602, EC 1.2.4.4). Catalysed by 2-oxoisovalerate dehydrogenase E1 component subunit alpha: AWH56_025970; 2-oxoisovalerate dehydrogenase E1 component subunit beta: AWH56_025965.
3) [Dihydrolipoyllysine-residue (2-methylpropanoyl)transferase] S-(3-methylbutanoyl)dihydrolipoyllysine <=> 3-Methylbutanoyl-CoA + Enzyme N6-(dihydrolipoyl)lysine. 3-Methylbutanoyl-CoA + Enzyme N6-(dihydrolipoyl)lysine <=> CoA + [Dihydrolipoyllysine-residue (2-methylpropanoyl)transferase] S-(3-methylbutanoyl)dihydrolipoyllysine (R04097, EC 2.3.1.168). Catalysed by 2-oxoisovalerate dehydrogenase E2 component (dihydrolipoyl transacylase): AWH56_025960.
4) Enzyme N6-(dihydrolipoyl)lysine <=> Enzyme N6-(lipoyl)lysine. Reaction R07618 (lpdA), as in step 6 of module M00009.
5) From the product of step 3: 3-Methylbutanoyl-CoA <=> 3-Methylcrotonyl-CoA. 3-Methylbutanoyl-CoA + FAD <=> 3-Methylcrotonyl-CoA + FADH2 (R04095, EC 1.3.8.7). Catalysed by acyl-CoA dehydrogenase: AWH56_010090.
6) 3-Methylcrotonyl-CoA <=> 3-Methylglutaconyl-CoA. Reaction R04138. No gene is listed for this step.
7) 3-Methylglutaconyl-CoA <=> (S)-3-Hydroxy-3-methylglutaryl-CoA. Reaction R02085. No gene is listed for this step.
8) (S)-3-Hydroxy-3-methylglutaryl-CoA <=> Acetoacetate. (S)-3-Hydroxy-3-methylglutaryl-CoA <=> Acetyl-CoA + Acetoacetate (R01360, EC 4.1.3.4). Catalysed by hydroxymethylglutaryl-CoA lyase: AWH56_000735.

[Tryptophan biosynthesis, chorismate => tryptophan (module M00023, partly present)]
1) Chorismate <=> Anthranilate. Chorismate + Ammonia <=> Anthranilate + Pyruvate + H2O (R00985, EC 4.1.3.27). Catalysed by anthranilate synthase component I: trpE (AWH56_024865). Alternatively: Chorismate + L-Glutamine <=> Anthranilate + Pyruvate + L-Glutamate (R00986, EC 4.1.3.27). Catalysed by anthranilate synthase component I: trpE.
2) Anthranilate <=> N-(5-Phospho-D-ribosyl)anthranilate. N-(5-Phospho-D-ribosyl)anthranilate + Diphosphate <=> Anthranilate + 5-Phospho-alpha-D-ribose 1-diphosphate (R01073, EC 2.4.2.18). Catalysed by anthranilate phosphoribosyltransferase: trpD (AWH56_024860).
3) N-(5-Phospho-D-ribosyl)anthranilate <=> 1-(2-Carboxyphenylamino)-1-deoxy-D-ribulose 5-phosphate (R03509, EC 5.3.1.24). Catalysed by phosphoribosylanthranilate isomerase: AWH56_024850.
4) 1-(2-Carboxyphenylamino)-1-deoxy-D-ribulose 5-phosphate <=> Indoleglycerol phosphate. 1-(2-Carboxyphenylamino)-1-deoxy-D-ribulose 5-phosphate <=> Indoleglycerol phosphate + CO2 + H2O (R03508, EC 4.1.1.48). Catalysed by indole-3-glycerol phosphate synthase: trpC (AWH56_024855).
5) Indoleglycerol phosphate <=> L-Tryptophan. L-Serine + Indoleglycerol phosphate <=> L-Tryptophan + D-Glyceraldehyde 3-phosphate + H2O (R02722, EC 4.2.1.20). Catalysed by tryptophan synthase alpha chain: trpA (AWH56_024840); tryptophan synthase beta chain: trpB (AWH56_024845), trpB (AWH56_025575).

[Formaldehyde assimilation, serine pathway (module M00346, partly present)]
1) Glycine <=> L-Serine. Reaction R00945 (glyA), as in step 1 of module M00140.
2) L-Serine <=> Hydroxypyruvate. L-Serine + Glyoxylate <=> Hydroxypyruvate + Glycine (R00588, EC 2.6.1.45). Catalysed by alanine-glyoxylate transaminase / serine-glyoxylate transaminase / serine-pyruvate transaminase: AWH56_024605.
3) Hydroxypyruvate <=> D-Glycerate. D-Glycerate + NAD+ <=> Hydroxypyruvate + NADH + H+ (R01388, EC 1.1.1.26, 1.1.1.29). Catalysed by glyoxylate reductase: AWH56_010945, AWH56_012400; glycerate dehydrogenase: AWH56_002810, AWH56_016095.
4) D-Glycerate <=> 2-Phospho-D-glycerate. D-Glycerate + ATP <=> 2-Phospho-D-glycerate + ADP (R08572, EC 2.7.1.165). Catalysed by glycerate 2-kinase: AWH56_002845, AWH56_012335, AWH56_016090, AWH56_024465.
5) 2-Phospho-D-glycerate <=> Phosphoenolpyruvate. Reaction R00658 (eno), as in step 9 of module M00001.
6) Phosphoenolpyruvate <=> Oxaloacetate. Reaction R00345. No gene is listed for this step.
7) Oxaloacetate <=> (S)-Malate. Reaction R00342 (mdh), as in step 10 of module M00009.
8) (S)-Malate <=> L-Malyl-CoA. Reaction R01256. No gene is listed for this step.
9) L-Malyl-CoA <=> Glyoxylate. Reaction R00473. No gene is listed for this step.
10) Glyoxylate <=> Glycine. Reaction R00588 (AWH56_024605), as in step 2 of module M00346.

[De novo pyrimidine biosynthesis, glutamine (+ PRPP) => UMP (module M00051, partly present)]
1) L-Glutamine <=> Carbamoyl phosphate. 2 ATP + L-Glutamine + HCO3- + H2O <=> 2 ADP + Orthophosphate + L-Glutamate + Carbamoyl phosphate (R00575, EC 6.3.5.5). Catalysed by carbamoyl-phosphate synthase large subunit: AWH56_015505, carB (AWH56_016940), AWH56_019660; carbamoyl-phosphate synthase small subunit: AWH56_015500, carA (AWH56_016935).
2) Carbamoyl phosphate <=> N-Carbamoyl-L-aspartate. Carbamoyl phosphate + L-Aspartate <=> Orthophosphate + N-Carbamoyl-L-aspartate (R01397, EC 2.1.3.2). Catalysed by aspartate carbamoyltransferase catalytic subunit: AWH56_016925.
3) N-Carbamoyl-L-aspartate <=> (S)-Dihydroorotate. (S)-Dihydroorotate + H2O <=> N-Carbamoyl-L-aspartate (R01993, EC 3.5.2.3). Catalysed by dihydroorotase: AWH56_016930, AWH56_021915.
4) (S)-Dihydroorotate <=> Orotate. (S)-Dihydroorotate + NAD+ <=> Orotate + H+ + NADH (R01869, EC 1.3.1.14). Catalysed by dihydroorotate dehydrogenase electron transfer subunit: AWH56_016945; dihydroorotate dehydrogenase (NAD+) catalytic subunit: AWH56_016950.
5) Orotate + 5-Phospho-alpha-D-ribose 1-diphosphate <=> Orotidine 5'-phosphate. Orotidine 5'-phosphate + Diphosphate <=> Orotate + 5-Phospho-alpha-D-ribose 1-diphosphate (R01870, EC 2.4.2.10). Catalysed by orotate phosphoribosyltransferase: pyrE (AWH56_016960).
6) Orotidine 5'-phosphate <=> UMP. Orotidine 5'-phosphate <=> UMP + CO2 (R00965, EC 4.1.1.23). Catalysed by orotidine-5'-phosphate decarboxylase: pyrF (AWH56_016955).

[Methylcitrate cycle (module M00982, partly present)]
1) Oxaloacetate + Propanoyl-CoA <=> 2-Methylcitrate. 2-Methylcitrate + CoA <=> Propanoyl-CoA + Oxaloacetate + H2O (R00931, EC 2.3.3.5). Catalysed by 2-methylcitrate synthase: citZ.
2) 2-Methylcitrate <=> 2-Methyl-trans-aconitate. Reaction R11263. No gene is listed for this step.
3) 2-Methyl-trans-aconitate <=> (Z)-But-2-ene-1,2,3-tricarboxylate. Reaction R11264. No gene is listed for this step.
4) (Z)-But-2-ene-1,2,3-tricarboxylate <=> (2S,3R)-3-Hydroxybutane-1,2,3-tricarboxylate. (2S,3R)-3-Hydroxybutane-1,2,3-tricarboxylate <=> (Z)-But-2-ene-1,2,3-tricarboxylate + H2O (R04425, EC 4.2.1.99). Catalysed by aconitate hydratase A / 2-methylisocitrate dehydratase: acnA.
5) (2S,3R)-3-Hydroxybutane-1,2,3-tricarboxylate <=> Succinate. (2S,3R)-3-Hydroxybutane-1,2,3-tricarboxylate <=> Pyruvate + Succinate (R00409, EC 4.1.3.30). Catalysed by isocitrate/methylisocitrate lyase: aceA.
6) Succinate <=> Fumarate. Reaction R02164 (sdhA, sdhB, AWH56_014595), as in step 8 of module M00009.
7) Fumarate <=> (S)-Malate. Reaction R01082 (AWH56_010495, fumC), as in step 9 of module M00009.
8) (S)-Malate <=> Oxaloacetate. Reaction R00342 (mdh), as in step 10 of module M00009.

[Tyrosine degradation, tyrosine => homogentisate (module M00044, partly present)]
1) L-Tyrosine <=> 3-(4-Hydroxyphenyl)pyruvate. L-Tyrosine + 2-Oxoglutarate <=> 3-(4-Hydroxyphenyl)pyruvate + L-Glutamate (R00734, EC 2.6.1.1, 2.6.1.9). Catalysed by aspartate aminotransferase: AWH56_024680; histidinol-phosphate aminotransferase: hisC. Alternatively: L-Tyrosine + H2O + Oxygen <=> 3-(4-Hydroxyphenyl)pyruvate + Ammonia + Hydrogen peroxide (R00729, EC 1.4.3.2). Catalysed by L-amino-acid oxidase: AWH56_019780.
2) 3-(4-Hydroxyphenyl)pyruvate <=> Homogentisate. 3-(4-Hydroxyphenyl)pyruvate + Oxygen <=> Homogentisate + CO2 (R02521, EC 1.13.11.27). Catalysed by 4-hydroxyphenylpyruvate dioxygenase: hppD (AWH56_021130).
3) Homogentisate <=> 4-Maleylacetoacetate. Homogentisate + Oxygen <=> 4-Maleylacetoacetate (R02519, EC 1.13.11.5). Catalysed by homogentisate 1,2-dioxygenase: AWH56_021115.
4) 4-Maleylacetoacetate <=> 4-Fumarylacetoacetate. Reaction R03181. No gene is listed for this step.
5) 4-Fumarylacetoacetate <=> Acetoacetate + Fumarate. Acetoacetate + Fumarate <=> 4-Fumarylacetoacetate + H2O (R01364, EC 3.7.1.2). Catalysed by fumarylacetoacetase: fahA (AWH56_021120).

[Semi-phosphorylative Entner-Doudoroff pathway, gluconate => glycerate-3P (module M00308, partly present)]
1) D-Gluconic acid <=> 2-Dehydro-3-deoxy-D-gluconate. Reaction R01538. No gene is listed for this step.
2) 2-Dehydro-3-deoxy-D-gluconate <=> 2-Dehydro-3-deoxy-6-phospho-D-gluconate. ATP + 2-Dehydro-3-deoxy-D-gluconate <=> ADP + 2-Dehydro-3-deoxy-6-phospho-D-gluconate (R01541, EC 2.7.1.45). Catalysed by 2-dehydro-3-deoxygluconokinase: AWH56_012080, AWH56_013585.
3) 2-Dehydro-3-deoxy-6-phospho-D-gluconate <=> D-Glyceraldehyde 3-phosphate + Pyruvate (R05605, EC 4.1.2.14). Catalysed by 2-dehydro-3-deoxyphosphogluconate aldolase / (4S)-4-hydroxy-2-oxoglutarate aldolase: AWH56_012110, AWH56_013605.
4) D-Glyceraldehyde 3-phosphate <=> 3-Phospho-D-glyceroyl phosphate. Reaction R01061 (gap, AWH56_014365), as in step 6 of module M00001. Alternatively: Reaction R01063 (AWH56_014365), as in step 6 of module M00001.
5) 3-Phospho-D-glyceroyl phosphate <=> 3-Phospho-D-glycerate. Reaction R01512 (AWH56_004645), as in step 7 of module M00001.

[Pyrimidine deoxyribonucleotide biosynthesis, UDP => dTTP (module M00938, partly present)]
1) UDP <=> dUDP. Reaction R02018 (AWH56_026200), as in step 7 of module M00053.
2) dUDP <=> dUTP. Reaction R02331 (ndk), as in step 8 of module M00053.
3) dUTP <=> dUMP. Reaction R02100. No gene is listed for this step.
4) dUMP <=> dTMP. dUMP + 5,10-Methylenetetrahydrofolate <=> Dihydrofolate + dTMP (R02101, EC 2.1.1.45). Catalysed by thymidylate synthase: AWH56_010850.
5) dTMP <=> dTDP. ATP + dTMP <=> ADP + dTDP (R02094, EC 2.7.4.9). Catalysed by dTMP kinase: tmk (AWH56_007460).
6) dTDP <=> dTTP. ATP + dTDP <=> ADP + dTTP (R02093, EC 2.7.4.6). Catalysed by nucleoside-diphosphate kinase: ndk.

[Menaquinone biosynthesis, futalosine pathway (module M00930, partly present)]
1) Chorismate <=> 3-[(1-Carboxyvinyl)oxy]benzoate. Chorismate <=> 3-[(1-Carboxyvinyl)oxy]benzoate + H2O (R10666, EC 4.2.1.151). Catalysed by chorismate dehydratase: AWH56_024900.
2) 3-[(1-Carboxyvinyl)oxy]benzoate <=> 6-Amino-6-deoxyfutalosine. S-Adenosyl-L-methionine + 3-[(1-Carboxyvinyl)oxy]benzoate + H2O <=> 6-Amino-6-deoxyfutalosine + L-Methionine + HCO3- (R10667, EC 2.5.1.120). Catalysed by aminodeoxyfutalosine synthase: mqnE (AWH56_011005).
3) 6-Amino-6-deoxyfutalosine <=> Futalosine. Reaction R10695. No gene is listed for this step.
4) Futalosine <=> Dehypoxanthine futalosine. Futalosine + H2O <=> Dehypoxanthine futalosine + Hypoxanthine (R08587, EC 3.2.2.26). Catalysed by futalosine hydrolase: AWH56_010255.
5) Dehypoxanthine futalosine <=> Cyclic dehypoxanthine futalosine. Dehypoxanthine futalosine + S-Adenosyl-L-methionine <=> Cyclic dehypoxanthine futalosine + 5'-Deoxyadenosine + L-Methionine (R08588, EC 1.21.98.1). Catalysed by cyclic dehypoxanthinyl futalosine synthase: mqnC (AWH56_014390).
6) Cyclic dehypoxanthine futalosine <=> 1,4-Dihydroxy-6-naphthoate. Cyclic dehypoxanthine futalosine <=> 1,4-Dihydroxy-6-naphthoate + Glycerone (R08589, EC 4.1.99.29). Catalysed by 5,8-dihydroxy-2-naphthoate synthase: AWH56_010250.

[Adenine ribonucleotide degradation, AMP => Urate (module M00958, partly present)]
1) AMP <=> IMP. Reaction R00181. No gene is listed for this step.
2) IMP <=> Inosine. IMP + H2O <=> Inosine + Orthophosphate (R01126, EC 3.1.3.5). Catalysed by 5'-nucleotidase: AWH56_010835; 5'-nucleotidase / UDP-sugar diphosphatase: AWH56_005655.
3) From the substrate of step 1: AMP <=> Adenosine. AMP + H2O <=> Adenosine + Orthophosphate (R00183, EC 3.1.3.5). Catalysed by 5'-nucleotidase: AWH56_010835; 5'-nucleotidase / UDP-sugar diphosphatase: AWH56_005655.
4) Adenosine <=> Inosine. Adenosine + H2O <=> Inosine + Ammonia (R01560, EC 3.5.4.4). Catalysed by purine-nucleoside/S-methyl-5'-thioadenosine phosphorylase / adenosine deaminase: pgeF (AWH56_016865).
5) Inosine <=> Hypoxanthine. Inosine + Orthophosphate <=> Hypoxanthine + alpha-D-Ribose 1-phosphate (R01863, EC 2.4.2.1). Catalysed by purine-nucleoside phosphorylase: AWH56_025475, AWH56_025480; purine-nucleoside phosphorylase: deoD (AWH56_000765); purine-nucleoside/S-methyl-5'-thioadenosine phosphorylase / adenosine deaminase: pgeF.
6) Hypoxanthine <=> Xanthine. Reaction R01768 or R01769. No gene is listed for this step.
7) Xanthine <=> Urate. Reaction R02103 or R02107. No gene is listed for this step.

[Phenylalanine biosynthesis, chorismate => phenylpyruvate => phenylalanine (module M00024, partly present)]
1) Chorismate <=> Prephenate (R01715, EC 5.4.99.5). Catalysed by chorismate mutase: aroH (AWH56_024870); chorismate mutase: AWH56_001160; 3-deoxy-7-phosphoheptulonate synthase / chorismate mutase: AWH56_013980.
2) Prephenate <=> Phenylpyruvate. Prephenate <=> Phenylpyruvate + H2O + CO2 (R01373, EC 4.2.1.51). Catalysed by prephenate dehydratase: pheA (AWH56_001155).
3) Phenylpyruvate <=> L-Phenylalanine. L-Phenylalanine + 2-Oxoglutarate <=> Phenylpyruvate + L-Glutamate (R00694, EC 2.6.1.1, 2.6.1.9). Catalysed by aspartate aminotransferase: AWH56_024680; histidinol-phosphate aminotransferase: hisC.

[Propanoyl-CoA metabolism, propanoyl-CoA => succinyl-CoA (module M00741, partly present)]
1) Propanoyl-CoA <=> (S)-Methylmalonyl-CoA. ATP + Propanoyl-CoA + HCO3- <=> ADP + Orthophosphate + (S)-Methylmalonyl-CoA (R01859, EC 6.4.1.3). Catalysed by propionyl-CoA carboxylase beta subunit: AWH56_015165.
2) (S)-Methylmalonyl-CoA <=> (R)-Methylmalonyl-CoA. (R)-Methylmalonyl-CoA <=> (S)-Methylmalonyl-CoA (R02765, EC 5.1.99.1). Catalysed by methylmalonyl-CoA/ethylmalonyl-CoA epimerase: mce (AWH56_020525), mce (AWH56_025865).
3) (R)-Methylmalonyl-CoA <=> Succinyl-CoA (R00833, EC 5.4.99.2). Catalysed by methylmalonyl-CoA mutase: AWH56_015170, scpA (AWH56_015175).
